Fatty acid metabolism in Yarrowia lipolytica
Subsystem of Genome-scale model of Yarrowia lipolytica W29 (yhong075-sketch/iyali26_gem), a genome-scale metabolic model of Yarrowia lipolytica. It holds 32 reactions and 13 genes.

1. carnitine O-acetyltransferase (R191), EC 2.3.1.7
   acetyl-CoA + (R)-carnitine ⇌ CoA + O-acetylcarnitine  (cytoplasm)
   Genes: YALI1_F28064g

2. carnitine O-acetyltransferase (R193), EC 2.3.1.7
   CoA + O-acetylcarnitine ⇌ acetyl-CoA + (R)-carnitine  (mitochondria)
   Genes: YALI1_B13948g

3. fatty acid oxidation (C18:2) (R296), EC 1.1.1.n12, 1.3.3.6, 2.3.1.16, 4.2.1.119
   8 NAD + 8 CoA + 6 oxygen + 8 H2O + octadec-9-ynoyl-CoA → 8 H+_p+1 + 8 NADH + 9 acetyl-CoA + 6 hydrogen peroxide  (peroxisome)
   Genes: YALI1_C32886g or COBRAProtein99 or COBRAProtein305 or YALI1_E32603g or COBRAProtein307 or (COBRAProtein308 and YALI1_E22238g and YALI1_E18441g and YALI1_F29301g)

4. 3-hydroxyacyl-CoA dehydrogenase (3-oxotetradecanoyl-CoA) (R42), EC 1.1.1.n12, 4.2.1.119
   (R)-3-hydroxytetradecanoyl-CoA + NAD ⇌ 3-oxotetradecanoyl-CoA + H+_p+1 + NADH  (peroxisome)
   Genes: YALI1_E18441g

5. acetyl-CoA C-acyltransferase (lauroyl-CoA) (R84), EC 2.3.1.16
   3-oxotetradecanoyl-CoA + CoA → acetyl-CoA + lauroyl-CoA  (peroxisome)
   Genes: YALI1_E22238g

6. carnitine O-acetyltransferase (R192), EC 2.3.1.7
   acetyl-CoA + (R)-carnitine ⇌ CoA + O-acetylcarnitine  (peroxisome)
   Genes: YALI1_B13948g

7. peroxisomal acyl-CoA thioesterase (R619), EC 3.1.2.2, 3.1.2.-
   lauroyl-CoA + H2O → CoA + laurate  (peroxisome)
   Genes: YALI1_F19697g

8. acetyl-CoA C-acyltransferase (myristoyl-CoA) (R81), EC 2.3.1.16
   CoA + 3-oxopalmitoyl-CoA + 4 H+_p+1 → acetyl-CoA + myristoyl-CoA  (peroxisome)
   Genes: YALI1_E22238g

9. peroxisomal acyl-CoA thioesterase (R621), EC 3.1.2.2, 3.1.2.-
   myristoyl-CoA + H2O → CoA + myristate  (peroxisome)
   Genes: YALI1_F19697g

10. 2-enoyl-CoA hydratase (3-hydroxydecanoyl-CoA) (R1499), EC 4.2.1.17, 1.1.1.n12, 4.2.1.119
   trans-dec-2-enoyl-CoA + H2O + 4 H+_p+1 → (R)-3-hydroxydecanoyl-CoA  (peroxisome)
   Genes: YALI1_E18441g

11. 3-hydroxyacyl-CoA dehydrogenase (3-oxodecanoyl-CoA) (R1517), EC 1.1.1.n12, 4.2.1.119
   NAD + (R)-3-hydroxydecanoyl-CoA ⇌ NADH + 3-oxodecanoyl-CoA  (peroxisome)
   Genes: YALI1_E18441g

12. acetyl-CoA C-acyltransferase (octanoyl-CoA) (R85), EC 2.3.1.16
   CoA + 3-oxodecanoyl-CoA → acetyl-CoA + octanoyl-CoA  (peroxisome)
   Genes: YALI1_E22238g

13. peroxisomal acyl-CoA thioesterase (R623), EC 3.1.2.2, 3.1.2.-
   octanoyl-CoA + H2O → CoA + octanoate  (peroxisome)
   Genes: YALI1_F19697g

14. 2-enoyl-CoA hydratase (3-hydroxydodecanoyl-CoA) (R1500), EC 4.2.1.17, 1.1.1.n12, 4.2.1.119
   trans-dodec-2-enoyl-CoA + H2O + 4 H+_p+1 → (R)-3-hydroxylauroyl-CoA  (peroxisome)
   Genes: YALI1_E18441g

15. 3-hydroxyacyl-CoA dehydrogenase (3-oxododecanoyl-CoA) (R1518), EC 1.1.1.n12, 4.2.1.119
   NAD + (R)-3-hydroxylauroyl-CoA ⇌ NADH + 3-oxolauroyl-CoA  (peroxisome)
   Genes: YALI1_E18441g

16. acetyl-CoA C-acyltransferase (decanoyl-CoA) (R86), EC 2.3.1.16
   CoA + 3-oxolauroyl-CoA → acetyl-CoA + decanoyl-CoA  (peroxisome)
   Genes: YALI1_E22238g

17. peroxisomal acyl-CoA thioesterase (R618), EC 3.1.2.2, 3.1.2.-
   decanoyl-CoA + H2O → CoA + decanoate  (peroxisome)
   Genes: YALI1_F19697g

18. 3-hydroxyacyl-CoA dehydrogenase (3-oxohexadecanoyl-CoA) (R1519), EC 1.1.1.n12, 4.2.1.119
   NAD + (R)-3-hydroxypalmitoyl-CoA ⇌ H+_p+1 + NADH + 3-oxopalmitoyl-CoA  (peroxisome)
   Genes: YALI1_E18441g

19. 3-hydroxyacyl-CoA dehydrogenase (3-oxooctadecanoyl-CoA) (R1520), EC 1.1.1.n12, 4.2.1.119
   NAD + (R)-3-hydroxyoctadecanoyl-CoA ⇌ H+_p+1 + NADH + 3-oxooctadecanoyl-CoA  (peroxisome)
   Genes: YALI1_E18441g

20. fatty-acid--CoA ligase (butyrate) (R1898), EC 6.2.1.3
   CoA + ATP + butyrate + H+_p+1 → AMP + diphosphate + butanoyl-CoA  (peroxisome)
   Genes: YALI1_E19172g

21. peroxisomal acyl-CoA thioesterase (4:0) (R1483), EC 3.1.2.2
   H2O + butanoyl-CoA → H+_p+1 + CoA + butyrate  (peroxisome)
   Genes: YALI1_F19697g

22. acyl-CoA synthetase (hexanoate) (R2043)
   CoA + ATP + hexanoate + H+_p+1 → AMP + diphosphate + hexanoyl-CoA  (peroxisome)
   Genes: YALI1_E19172g

23. peroxisomal acyl-CoA thioesterase (6:0) (R1484), EC 3.1.2.2
   H2O + hexanoyl-CoA → H+_p+1 + CoA + hexanoate  (peroxisome)
   Genes: YALI1_F19697g

24. peroxisomal acyl-CoA thioesterase (R620), EC 3.1.2.2, 3.1.2.-
   palmitoyl-CoA + H2O → CoA + palmitate  (peroxisome)
   Genes: YALI1_F19697g

25. peroxisomal acyl-CoA thioesterase (R622), EC 3.1.2.2, 3.1.2.-
   stearoyl-CoA + H2O → CoA + stearate  (peroxisome)
   Genes: YALI1_F19697g

26. peroxisomal acyl-CoA thioesterase (16:1) (R1485), EC 3.1.2.2
   H2O + palmitoleoyl-CoA → CoA + palmitoleate  (peroxisome)
   Genes: YALI1_F19697g

27. peroxisomal acyl-CoA thioesterase (18:1) (R1486), EC 3.1.2.2
   H2O + oleoyl-CoA → CoA + oleate  (peroxisome)
   Genes: YALI1_F19697g

28. 2-enoyl-CoA hydratase (3-hydroxytetradecanoyl-CoA) (R1501), EC 4.2.1.17, 1.1.1.n12, 4.2.1.119
   trans-tetradec-2-enoyl-CoA + H2O → (R)-3-hydroxytetradecanoyl-CoA  (peroxisome)
   Genes: YALI1_E18441g

29. 2-enoyl-CoA hydratase (3-hydroxyhexadecanoyl-CoA) (R1502), EC 4.2.1.17, 1.1.1.n12, 4.2.1.119
   hexadec-2-enoyl-CoA + H2O → (R)-3-hydroxypalmitoyl-CoA  (peroxisome)
   Genes: YALI1_E18441g

30. 2-enoyl-CoA hydratase (3-hydroxyoctadecanoyl-CoA) (R1503), EC 4.2.1.17, 1.1.1.n12, 4.2.1.119
   trans-octadec-2-enoyl-CoA + H2O → (R)-3-hydroxyoctadecanoyl-CoA  (peroxisome)
   Genes: YALI1_E18441g

31. 2-enoyl-CoA hydratase (3-hydroxyhexacosanoyl-CoA) (R1504), EC 4.2.1.17, 1.1.1.n12, 4.2.1.119
   trans-hexacos-2-enoyl-CoA + H2O → (R)-3-hydroxyhexacosanoyl-CoA  (peroxisome)
   Genes: YALI1_E18441g

32. peroxisomal acyl-CoA thioesterase (18:2) (R1873), EC 3.1.2.2
   H2O + linoleoyl-CoA → CoA + linoleate  (peroxisome)
   Genes: YALI1_F19697g